Cardiolipin Biosynthesis CL(22:6(4Z,7Z,10Z,13Z,16Z,19Z)/20:5(5Z,8Z,11Z,14Z,17Z)/20:3(11Z,14Z,17Z)/16:1(9Z)) (SMP0338661)

Organism: Mus musculus
Category: Metabolite Pathway / Metabolic

Description:
Cardiolipin (CL) is an important component of the inner mitochondrial membrane where it constitutes about 20% of the total lipid composition. It is essential for the optimal function of numerous enzymes that are involved in mitochondrial energy metabolism (Wikipedia). Cardiolipin biosynthesis occurs mainly in the mitochondria, but there also exists an alternative synthesis route for CDP-diacylglycerol that takes place in the endoplasmic reticulum. This second route may supplement this pathway. All membrane-localized enzymes are coloured dark green in the image. First, dihydroxyacetone phosphate (or glycerone phosphate) from glycolysis is used by the cytosolic enzyme glycerol-3-phosphate dehydrogenase [NAD(+)] to synthesize sn-glycerol 3-phosphate. Second, the mitochondrial outer membrane enzyme glycerol-3-phosphate acyltransferase esterifies an acyl-group to the sn-1 position of sn-glycerol 3-phosphate to form 1-acyl-sn-glycerol 3-phosphate (lysophosphatidic acid or LPA). Third, the enzyme 1-acyl-sn-glycerol-3-phosphate acyltransferase converts LPA into phosphatidic acid (PA or 1,2-diacyl-sn-glycerol 3-phosphate) by esterifying an acyl-group to the sn-2 position of the glycerol backbone. PA is then transferred to the inner mitochondrial membrane to continue cardiolipin synthesis. Fourth, magnesium-dependent phosphatidate cytidylyltransferase catalyzes the conversion of PA into CDP-diacylglycerol. Fifth, CDP-diacylglycerol--glycerol-3-phosphate 3-phosphatidyltransferase synthesizes phosphatidylglycerophosphate (PGP). Sixth, phosphatidylglycerophosphatase and protein-tyrosine phosphatase dephosphorylates PGP to form phosphatidylglycerol (PG). Last, cardiolipin synthase catalyzes the synthesis of cardiolipin by transferring a phosphatidyl group from a second CDP-diacylglycerol to PG. It requires a divalent metal cation cofactor.

References:
PMID 3027100, PMID 3755721, PMID 3015943, PMID 1721057, PMID 16682971, PMID 16141072